Methane metabolism - Winmispira thermophila DSM 6578
KEGG pathway stq00680
Organism: Winmispira thermophila DSM 6578 (Prokaryotes > Bacteria > Spirochaetota > Winmispira)
The steps and any description are KEGG's general ones. This genome's genes are matched to them by orthology.
Class: Metabolism > Energy metabolism

## Serine biosynthesis, glycerate-3P => serine (module M00020, complete in this genome)
Step 1: 3-Phospho-D-glycerate => 3-Phosphonooxypyruvate. 3-Phospho-D-glycerate + NAD+ <=> 3-Phosphonooxypyruvate + NADH + H+ (R01513, EC 1.1.1.95). Catalysed by D-3-phosphoglycerate dehydrogenase / 2-oxoglutarate reductase: Spith_0137, Spith_0389.
Step 2: 3-Phosphonooxypyruvate => O-Phospho-L-serine. O-Phospho-L-serine + 2-Oxoglutarate <=> 3-Phosphonooxypyruvate + L-Glutamate (R04173, EC 2.6.1.52). Catalysed by phosphoserine aminotransferase: Spith_0138.
Step 3: O-Phospho-L-serine => L-Serine. O-Phospho-L-serine + H2O <=> L-Serine + Orthophosphate (R00582, EC 3.1.3.3). Catalysed by phosphoserine / homoserine phosphotransferase: Spith_2225.

## Formaldehyde assimilation, ribulose monophosphate pathway (module M00345, partly present)
Step 1: D-Ribulose 5-phosphate + Formaldehyde => D-arabino-Hex-3-ulose 6-phosphate. Reaction R05338. No gene is listed for this step.
Step 2: D-arabino-Hex-3-ulose 6-phosphate => D-Fructose 6-phosphate. Reaction R05339. No gene is listed for this step.
Step 3: D-Fructose 6-phosphate => D-Fructose 1,6-bisphosphate. ATP + D-Fructose 6-phosphate <=> ADP + D-Fructose 1,6-bisphosphate (R00756, EC 2.7.1.11). Catalysed by 6-phosphofructokinase 1: Spith_0248; ATP-dependent phosphofructokinase / diphosphate-dependent phosphofructokinase: Spith_0029, Spith_0239.
Step 4: D-Fructose 1,6-bisphosphate <=> D-Glyceraldehyde 3-phosphate. D-Fructose 1,6-bisphosphate <=> Glycerone phosphate + D-Glyceraldehyde 3-phosphate (R01068, EC 4.1.2.13). Catalysed by fructose-bisphosphate aldolase, class II: Spith_1381.

## Further reactions
* Glycine => L-Serine. 5,10-Methylenetetrahydrofolate + Glycine + H2O <=> Tetrahydrofolate + L-Serine (R00945, EC 2.1.2.1). Catalysed by glycine hydroxymethyltransferase: Spith_0158.
* D-Glycerate => 2-Phospho-D-glycerate. D-Glycerate + ATP <=> 2-Phospho-D-glycerate + ADP (R08572, EC 2.7.1.165). Catalysed by glycerate 2-kinase: Spith_2034.
* 2-Phospho-D-glycerate <=> Phosphoenolpyruvate. 2-Phospho-D-glycerate <=> Phosphoenolpyruvate + H2O (R00658, EC 4.2.1.11). Catalysed by enolase 1/2/3: Spith_2058.
* Acetate <=> Acetyl phosphate. ATP + Acetate <=> ADP + Acetyl phosphate (R00315, EC 2.7.2.1). Catalysed by acetate kinase: Spith_1871.
* Acetyl phosphate <=> Acetyl-CoA. Acetyl-CoA + Orthophosphate <=> CoA + Acetyl phosphate (R00230, EC 2.3.1.8). Catalysed by phosphate acetyltransferase: Spith_1303.
* L-Serine => 5,10-Methylenetetrahydromethanopterin. L-Serine + 5,6,7,8-Tetrahydromethanopterin <=> 5,10-Methylenetetrahydromethanopterin + Glycine + H2O (R09099, EC 2.1.2.1). Catalysed by glycine hydroxymethyltransferase: Spith_0158.
* 2-Phospho-D-glycerate <=> 3-Phospho-D-glycerate (R01518, EC 5.4.2.12). Catalysed by 2,3-bisphosphoglycerate-independent phosphoglycerate mutase: Spith_0500.

## Modules complete in this genome
* Serine biosynthesis, glycerate-3P => serine (M00020)
